One subsystem of E3R11_ (sirno/niche_expansion_data), a genome-scale metabolic model of an organism or community that the file does not name: 3 reactions and 2 genes.
The model file names no subsystems; reactions are grouped by the subsystem or pathway that their identifiers have in BiGG, VMH, KEGG or MetaCyc, so a group may be only a fragment of its pathway.

1. Glycerate kinase, EC 2.7.1.31
   ATP + (R)-Glycerate → 3-Phospho-D-glycerate + ADP + H+  (cytosol)
   Genes: SEED_fig_6666666_304737_peg_69

2. Glycolate dehydrogenase (NAD), EC 1.1.1.79
   Glyoxylate + H+ + Nicotinamide adenine dinucleotide - reduced → Glycolate + Nicotinamide adenine dinucleotide  (cytosol)
   Genes: SEED_fig_6666666_304737_peg_3356

3. Glycolate dehydrogenase (NADP), EC 1.1.1.79
   Glyoxylate + H+ + Nicotinamide adenine dinucleotide phosphate - reduced → Glycolate + Nicotinamide adenine dinucleotide phosphate  (cytosol)
   Genes: SEED_fig_6666666_304737_peg_3356

Genes: SEED_fig_6666666_304737_peg_69, SEED_fig_6666666_304737_peg_3356

Subsystem: Glyoxylate Metabolism